Lysine degradation in Campylobacter fetus subsp. testudinum Sp3
Subsystem of 1244529.3 (emmamglass/Bacterial_Pathogens_GENRE_Database), a genome-scale metabolic model of Campylobacter fetus subsp. testudinum Sp3. It holds 3 reactions and 2 genes.
The model file names no subsystems; reactions are grouped by the subsystem or pathway that their identifiers have in BiGG, VMH, KEGG or MetaCyc, so a group may be only a fragment of its pathway.
The model names genes by KEGG entries, such as cfp:CR44_04625. These are probably homologs, not this organism's own genes.

- 5-Oxopentanoate + H2O + NAD <=> Glutarate + NADH + 2 H+ in the cytosol. glutarate-semialdehyde:NAD+ oxidoreductase (EC 1.2.1.20), encoded by cfp:CR44_04625.
- D-Lysine + 2-Oxo acid <=> 2-Oxo-6-aminocaproate + D-Amino acid in the cytosol. D-Lysine:2-oxocarboxylate aminotransferase (EC 2.6.1.21), encoded by camp:CFT03427_0568.
- N6,N6,N6-Trimethyl-L-lysine + 2 Protein <=> Protein N6,N6,N6-trimethyl-L-lysine + 2 H2O in the cytosol. rxn11598 (EC 3.4.-.-), no gene assigned.